Pathway: Ubiquinone and other terpenoid-quinone biosynthesis - Capnocytophaga sp. ARDL2
KEGG pathway capa00130
Organism: Capnocytophaga sp. ARDL2 (Prokaryotes > Bacteria > Bacteroidota > Capnocytophaga)
Derived from the reference map by orthology, which does not show that the pathway is active here.
Only part of this genome's gene assignments is listed here.
Class: Metabolism > Metabolism of cofactors and vitamins

[Reactions]
  Isochorismate => 2-Succinyl-5-enolpyruvyl-6-hydroxy-3-cyclohexene-1-carboxylate. Isochorismate + 2-Oxoglutarate <=> 2-Succinyl-5-enolpyruvyl-6-hydroxy-3-cyclohexene-1-carboxylate + CO2 (R08165, EC 2.2.1.9). Catalysed by 2-succinyl-5-enolpyruvyl-6-hydroxy-3-cyclohexene-1-carboxylate synthase: menD (AB4865_08675).
  1,4-Dihydroxy-2-naphthoate + all-trans-Polyprenyl diphosphate => Demethylmenaquinol. all-trans-Polyprenyl diphosphate + 1,4-Dihydroxy-2-naphthoate <=> Demethylmenaquinol + Diphosphate + CO2 (R10757, EC 2.5.1.74). Catalysed by 1,4-dihydroxy-2-naphthoate polyprenyltransferase: menA (AB4865_09430).
